Glucosinolate biosynthesis in Agathobacter rectalis DSM 17629
Subsystem of 657318.4 (emmamglass/PATHGENN), a genome-scale metabolic model of Agathobacter rectalis DSM 17629. It holds 6 reactions and 1 gene.
The model file names no subsystems; reactions are grouped by the subsystem or pathway that their identifiers have in BiGG, VMH, KEGG or MetaCyc, so a group may be only a fragment of its pathway.
The model names genes by KEGG entries, such as ert:EUR_16540. These are probably homologs, not this organism's own genes.

- 2-(2'-Methylthio)ethylmalate <=> 3-(2'-Methylthio)ethylmalate in the cytosol. 2-(2'-methylthio)ethylmalate hydroxymutase (EC 5.4.4.-), encoded by ert:EUR_16540.
- 2-(7'-Methylthio)heptylmalate <=> 3-(7'-Methylthio)heptylmalate in the cytosol. 2-(3'-methylthio)heptylmalate hydroxymutase (EC 5.4.4.-), encoded by ert:EUR_16540.
- 2-(4'-Methylthio)butylmalate <=> 3-(4'-Methylthio)butylmalate in the cytosol. 2-(3'-methylthio)butylmalate hydroxymutase (EC 5.4.4.-), encoded by ert:EUR_16540.
- 2-(5'-Methylthio)pentylmalate <=> 3-(5'-Methylthio)pentylmalate in the cytosol. 2-(3'-methylthio)pentylmalate hydroxymutase (EC 5.4.4.-), encoded by ert:EUR_16540.
- 2-(6'-Methylthio)hexylmalate <=> 3-(6'-Methylthio)hexylmalate in the cytosol. 2-(3'-methylthio)hexylmalate hydroxymutase (EC 5.4.4.-), encoded by ert:EUR_16540.
- 2-(3'-Methylthio)propylmalate <=> 3-(3'-Methylthio)propylmalate in the cytosol. 2-(3'-methylthio)propylmalate hydroxymutase (EC 5.4.4.-), encoded by ert:EUR_16540.